Cardiolipin Biosynthesis CL(22:5(7Z,10Z,13Z,16Z,19Z)/20:3(11Z,14Z,17Z)/14:0/14:0) (SMP0334665)

Organism: Mus musculus
Category: Metabolite Pathway / Metabolic

Summary:
Cardiolipin (CL) is an important component of the inner mitochondrial membrane where it constitutes about 20% of the total lipid composition. It is essential for the optimal function of numerous enzymes that are involved in mitochondrial energy metabolism (Wikipedia). Cardiolipin biosynthesis occurs mainly in the mitochondria, but there also exists an alternative synthesis route for CDP-diacylglycerol that takes place in the endoplasmic reticulum. This second route may supplement this pathway. All membrane-localized enzymes are coloured dark green in the image. First, dihydroxyacetone phosphate (or glycerone phosphate) from glycolysis is used by the cytosolic enzyme glycerol-3-phosphate dehydrogenase [NAD(+)] to synthesize sn-glycerol 3-phosphate. Second, the mitochondrial outer membrane enzyme glycerol-3-phosphate acyltransferase esterifies an acyl-group to the sn-1 position of sn-glycerol 3-phosphate to form 1-acyl-sn-glycerol 3-phosphate (lysophosphatidic acid or LPA). Third, the enzyme 1-acyl-sn-glycerol-3-phosphate acyltransferase converts LPA into phosphatidic acid (PA or 1,2-diacyl-sn-glycerol 3-phosphate) by esterifying an acyl-group to the sn-2 position of the glycerol backbone. PA is then transferred to the inner mitochondrial membrane to continue cardiolipin synthesis. Fourth, magnesium-dependent phosphatidate cytidylyltransferase catalyzes the conversion of PA into CDP-diacylglycerol. Fifth, CDP-diacylglycerol--glycerol-3-phosphate 3-phosphatidyltransferase synthesizes phosphatidylglycerophosphate (PGP). Sixth, phosphatidylglycerophosphatase and protein-tyrosine phosphatase dephosphorylates PGP to form phosphatidylglycerol (PG). Last, cardiolipin synthase catalyzes the synthesis of cardiolipin by transferring a phosphatidyl group from a second CDP-diacylglycerol to PG. It requires a divalent metal cation cofactor.

References:
PMID 3027100, PMID 3755721, PMID 3015943, PMID 1721057, PMID 16682971, PMID 16141072